Cardiolipin Biosynthesis CL(14:0/21:0/21:0/i-24:0) (SMP0632713)

Organism: Rattus norvegicus
Category: Metabolite Pathway / Metabolic
Propagated by homology from SMP0202440

Summary:
Cardiolipin (CL) is an important component of the inner mitochondrial membrane where it constitutes about 20% of the total lipid composition. It is essential for the optimal function of numerous enzymes that are involved in mitochondrial energy metabolism (Wikipedia). Cardiolipin biosynthesis occurs mainly in the mitochondria, but there also exists an alternative synthesis route for CDP-diacylglycerol that takes place in the endoplasmic reticulum. This second route may supplement this pathway. All membrane-localized enzymes are coloured dark green in the image. First, dihydroxyacetone phosphate (or glycerone phosphate) from glycolysis is used by the cytosolic enzyme glycerol-3-phosphate dehydrogenase [NAD(+)] to synthesize sn-glycerol 3-phosphate. Second, the mitochondrial outer membrane enzyme glycerol-3-phosphate acyltransferase esterifies an acyl-group to the sn-1 position of sn-glycerol 3-phosphate to form 1-acyl-sn-glycerol 3-phosphate (lysophosphatidic acid or LPA). Third, the enzyme 1-acyl-sn-glycerol-3-phosphate acyltransferase converts LPA into phosphatidic acid (PA or 1,2-diacyl-sn-glycerol 3-phosphate) by esterifying an acyl-group to the sn-2 position of the glycerol backbone. PA is then transferred to the inner mitochondrial membrane to continue cardiolipin synthesis. Fourth, magnesium-dependent phosphatidate cytidylyltransferase catalyzes the conversion of PA into CDP-diacylglycerol. Fifth, CDP-diacylglycerol--glycerol-3-phosphate 3-phosphatidyltransferase synthesizes phosphatidylglycerophosphate (PGP). Sixth, phosphatidylglycerophosphatase and protein-tyrosine phosphatase dephosphorylates PGP to form phosphatidylglycerol (PG). Last, cardiolipin synthase catalyzes the synthesis of cardiolipin by transferring a phosphatidyl group from a second CDP-diacylglycerol to PG. It requires a divalent metal cation cofactor.

References:
PMID 15057822, PMID 22673903